One subsystem of filtered-Reactions.tbl (DriesClose/Validation-PaRMMoSaHN), a genome-scale metabolic model of an organism or community that the file does not name: 21 reactions and 4 genes.

- ATP + L-Aspartate <=> ADP + 4-Phospho-L-aspartate in the cytosol. ATP:L-aspartate 4-phosphotransferase (EC 2.7.2.4), encoded by KDHFCO_09420.
- Phosphate + NADP + L-Aspartate4-semialdehyde <=> H+ + NADPH + 4-Phospho-L-aspartate in the cytosol. L-Aspartate-4-semialdehyde:NADP+ oxidoreductase (phosphorylating) (EC 1.2.1.11), encoded by KDHFCO_04565.
- CoA + 3-Oxoadipyl-CoA => Acetyl-CoA + Succinyl-CoA in the cytosol. Succinyl-CoA:acetyl-CoA C-acyltransferase (EC 2.3.1.9, 2.3.1.16), encoded by KDHFCO_04870 or KDHFCO_10185.
- Acetyl-CoA + Propionyl-CoA <=> CoA + 2-Methylacetoacetyl-CoA in the cytosol. acetyl-CoA:propanoyl-CoA 2-C-acetyltransferase (EC 2.3.1.9, 2.3.1.16), encoded by KDHFCO_04870 or KDHFCO_10185.
- Acetyl-CoA + Butyryl-CoA <=> CoA + 3-Oxohexanoyl-CoA in the cytosol. butanoyl-CoA:acetyl-CoA C-butanoyltransferase (EC 2.3.1.9, 2.3.1.16), encoded by KDHFCO_04870 or KDHFCO_10185.
- Acetyl-CoA + Octanoyl-CoA <=> CoA + 3-Oxodecanoyl-CoA in the cytosol. Octanoyl-CoA:acetyl-CoA C-acyltransferase (EC 2.3.1.9, 2.3.1.16), encoded by KDHFCO_04870 or KDHFCO_10185.
- Acetyl-CoA + Myristoyl-CoA <=> CoA + 3-Oxopalmitoyl-CoA in the cytosol. myristoyl-CoA:acetylCoA C-myristoyltransferase (EC 2.3.1.9, 2.3.1.16), encoded by KDHFCO_04870 or KDHFCO_10185.
- Acetyl-CoA + Decanoyl-CoA <=> CoA + 3-Oxododecanoyl-CoA in the cytosol. Decanoyl-CoA:acetyl-CoA C-acyltransferase (EC 2.3.1.9, 2.3.1.16), encoded by KDHFCO_04870 or KDHFCO_10185.
- Acetyl-CoA + Hexanoyl-CoA <=> CoA + 3-Oxooctanoyl-CoA in the cytosol. Hexanoyl-CoA:acetyl-CoA C-acyltransferase (EC 2.3.1.9, 2.3.1.16), encoded by KDHFCO_04870 or KDHFCO_10185.
- CoA + Benzoyl acetyl-CoA <=> H+ + Acetyl-CoA + Benzoyl-CoA in the cytosol. rxn03796 (EC 2.3.1.9, 2.3.1.16), encoded by KDHFCO_04870 or KDHFCO_10185.
- Acetyl-CoA + Acyl-CoA <=> CoA + 3-Oxoacyl-CoA in the cytosol. Acyl-CoA:acetyl-CoA C-acyltransferase (EC 2.3.1.9, 2.3.1.16), encoded by KDHFCO_04870 or KDHFCO_10185.
- Acetyl-CoA + Lauroyl-CoA <=> CoA + 3-Oxotetradecanoyl-CoA in the cytosol. Lauroyl-CoA:acetyl-CoA C-acyltransferase (EC 2.3.1.9, 2.3.1.16), encoded by KDHFCO_04870 or KDHFCO_10185.
- Acetyl-CoA + OPC6-CoA <=> CoA + 3-Oxo-OPC8-CoA in the cytosol. rxn07681 (EC 2.3.1.9, 2.3.1.16), encoded by KDHFCO_04870 or KDHFCO_10185.
- Acetyl-CoA + OPC4-CoA <=> CoA + 3-Oxo-OPC6-CoA in the cytosol. rxn07685 (EC 2.3.1.9, 2.3.1.16), encoded by KDHFCO_04870 or KDHFCO_10185.
- Acetyl-CoA + (+)-7-Isojasmonic acid CoA <=> CoA + 3-Oxo-OPC4-CoA in the cytosol. rxn07689 (EC 2.3.1.9, 2.3.1.16), encoded by KDHFCO_04870 or KDHFCO_10185.
- Acetyl-CoA + (4Z,7Z,10Z,13Z,16Z,19Z)-Docosahexaenoyl-CoA <=> CoA + (6Z,9Z,12Z,15Z,18Z,21Z)-3-Oxotetracosahexa-6,9,12,15,18,21-enoyl-CoA in the cytosol. rxn07727 (EC 2.3.1.9, 2.3.1.16), encoded by KDHFCO_04870 or KDHFCO_10185.
- Acetyl-CoA + (4Z,7Z,10Z,13Z,16Z)-Docosapentaenoyl-CoA <=> CoA + (6Z,9Z,12Z,15Z,18Z)-3-Oxotetracosapenta-6,9,12,15,18-enoyl-CoA in the cytosol. rxn07743 (EC 2.3.1.9, 2.3.1.16), encoded by KDHFCO_04870 or KDHFCO_10185.
- CoA + 7-Methyl-3-oxo-6-octenoyl-CoA <=> Acetyl-CoA + 5-Methylhex-4-enoyl-CoA in the cytosol. 7-methyl-3-oxo-6-octenoyl-CoA:acetyl-CoA C-acyltransferase (EC 2.3.1.9, 2.3.1.16), encoded by KDHFCO_04870 or KDHFCO_10185.
- CoA + 5-Methyl-3-oxo-4-hexenoyl-CoA <=> H+ + Acetyl-CoA + Dimethylacryloyl-CoA in the cytosol. 3-methylcrotonyl-CoA:acetyl-CoA C-acyltransferase (EC 2.3.1.9, 2.3.1.16), encoded by KDHFCO_04870 or KDHFCO_10185.
- CoA + 3alpha,7alpha-Dihydroxy-5beta-24-oxocholestanoyl-CoA => Propionyl-CoA + Chenodeoxyglycocholoyl-CoA in the cytosol. acetyl-CoA C-acyltransferase, putative / 3-ketoacyl-CoA thiolase, putative (EC 2.3.1.9, 2.3.1.16), encoded by KDHFCO_04870 or KDHFCO_10185.
- CoA + 3-Oxostearoyl-CoA => H+ + Acetyl-CoA + Palmitoyl-CoA in the cytosol. 3-ketoacyl-CoA thiolase (EC 2.3.1.9, 2.3.1.16), encoded by KDHFCO_04870 or KDHFCO_10185.

Subsystem: platensimycin biosynthesis